A KEGG organism pathway
Organism: Bacillus subtilis subsp. subtilis BSP1 (Prokaryotes > Bacteria > Bacilli > Bacillus)
The steps and any description are KEGG's general ones. This genome's genes are matched to them by orthology.

## Genes
* A7A1_1752: Hypothetical protein YesZ [K01190; EC 3.2.1.23]
* A7A1_1139: Beta-N-acetylglucosaminidase [K23989; EC 3.2.1.96]

This pathway is Other glycan degradation - Bacillus subtilis subsp. subtilis BSP1.
KEGG pathway bsl00511
Class: Metabolism > Glycan biosynthesis and metabolism
